Toluene degradation in Desulfobacula toluolica (strain DSM 7467 / Tol2)
Subsystem of Path2Models BMID000000142532, a genome-scale metabolic model of Desulfobacula toluolica (strain DSM 7467 / Tol2). It holds 7 reactions and 13 genes.
The model assigns no subsystems; reactions are grouped by the KEGG pathway of their KEGG reaction, so a group may be only a fragment of its pathway. Arrows are two-way because the pipeline did not curate directions.

1. R05588 (MNXR8094_i), EC 2.8.3.15
   succinate(2-) + (R)-2-benzylsuccinyl-CoA(5-) <=> 2-benzylsuccinate(2-) + succinyl-CoA(5-)  (intracellular)
   Genes: TOL2_C01520 or TOL2_C04940
   KEGG R05588

2. Benzylsuccinate fumarate-lyase (MNXR16219_i), EC 4.1.99.11
   toluene + fumarate(2-) <=> 2-benzylsuccinate(2-)  (intracellular)
   Genes: TOL2_C01390 or TOL2_C01400 or TOL2_C01410
   KEGG R05598

3. R05587 (MNXR16214_i), EC 2.3.1.-
   CoA + benzoylsuccinyl-CoA <=> benzoyl-CoA + succinyl-CoA(5-)  (intracellular)
   Genes: TOL2_C01480 or TOL2_C04900
   KEGG R05587

4. (R)-benzylsuccinyl-CoA:electron transfer flavoprotein oxidoreductase (MNXR59885_i), EC 1.3.8.3, 1.3.99.21
   2 Electron-transferring flavoprotein + (R)-2-benzylsuccinyl-CoA(5-) <=> 2 a reduced electron-transfer flavoprotein + (E)-2-benzylidenesuccinyl-CoA(5-)  (intracellular)
   Genes: TOL2_C01530
   KEGG R05584

5. R05599 (MNXR16220_i), EC 4.2.1.-
   H2O + (E)-2-benzylidenesuccinyl-CoA(5-) <=> 2-carboxymethyl-3-hydroxyphenylpropionyl-CoA  (intracellular)
   Genes: TOL2_C04970
   KEGG R05599

6. (3S)-3-Hydroxyacyl-CoA:NAD+ oxidoreductase (MNXR16204_i), EC 1.1.1.35
   H(+) + NADH(2-) + benzoylsuccinyl-CoA <=> 2-carboxymethyl-3-hydroxyphenylpropionyl-CoA + NAD(+)  (intracellular)
   Genes: TOL2_C01490 or TOL2_C01500 or TOL2_C04930
   KEGG R05575

7. Toluene,NADPH:oxogen oxidoreductase (3-hydroxylating) (MNXR15357_i), EC 1.14.13.-
   H2O + 3-phenylphenol + NADP(+) <=> H(+) + dioxygen + NADPH + toluene  (intracellular)
   Genes: TOL2_C13500
   KEGG R03562

Genes: TOL2_C01390, TOL2_C01400, TOL2_C01410, TOL2_C01520, TOL2_C04940, TOL2_C01530, TOL2_C04970, TOL2_C01490, TOL2_C01500, TOL2_C04930, TOL2_C01480, TOL2_C04900, TOL2_C13500